KBase model GCF_000953135.1: Glyoxylate and dicarboxylate metabolism
Organism: Legionella fallonii LLAP-10
7 reactions and 11 genes.
The model file names no subsystems; reactions are grouped by the subsystem or pathway that their identifiers have in BiGG, VMH, KEGG or MetaCyc, so a group may be only a fragment of its pathway.

1. (R)-3-Hydroxybutanoyl-CoA:NADP+ oxidoreductase (rxn01453_c0), EC 1.1.1.36
   NADP + (R)-3-Hydroxybutanoyl-CoA <-> NADPH + H+ + Acetoacetyl-CoA  (cytosol)
   Genes: LFA_RS02035 and LFA_RS17850 and LFA_RS02040 and LFA_RS17725

2. hydrogen-peroxide:hydrogen-peroxide oxidoreductase (rxn00006_c0), EC 1.11.1.21, 1.11.1.6
   2 H2O2 -> 2 H2O + O2  (cytosol)
   Genes: LFA_RS03900

3. 4-hydroxy-2-oxoglutarate glyoxylate-lyase (pyruvate-forming) (rxn00328_c0), EC 4.1.3.16, 4.1.3.42
   4-Hydroxy-2-oxoglutarate <-> Pyruvate + Glyoxalate  (cytosol)
   Genes: LFA_RS12275

4. aldehyde dehydrogenase (glyoxylate, NAD) (rxn05734_c0)
   H2O + NAD + Glyoxalate <-> NADH + 2 H+ + Oxalate  (cytosol)
   Genes: LFA_RS14215 and LFA_RS05870 and LFA_RS17285

5. L-Glutamate:ferredoxin oxidoreductase (transaminating) (rxn12822_c0), EC 1.4.7.1
   2 L-Glutamate + 2 Oxidizedferredoxin <-> 2-Oxoglutarate + L-Glutamine + 2 H+ + 2 Reducedferredoxin  (cytosol)
   Genes: LFA_RS00415

6. Formate:NAD+ oxidoreductase (rxn00371_c0), EC 1.17.1.9, 1.2.1.2
   NAD + Formate -> NADH + CO2  (cytosol)
   Genes: LFA_RS01275

7. glycolaldehyde:NAD+ oxidoreductase (rxn00979_c0), EC 1.2.1.21
   H2O + NAD + Glycolaldehyde -> NADH + 2 H+ + Glycolate  (cytosol)

Genes: LFA_RS02035, LFA_RS17850, LFA_RS02040, LFA_RS17725, LFA_RS14215, LFA_RS05870, LFA_RS17285, LFA_RS03900, LFA_RS12275, LFA_RS00415, LFA_RS01275